A KEGG organism pathway
Organism: Pectobacterium versatile (Prokaryotes > Bacteria > Enterobacteria > Pectobacterium)
Projected from a reference pathway through KEGG orthologs, so not all of it need apply to this organism.

Reaction sequence 1
1. ADP => dADP. dADP + Thioredoxin disulfide + H2O <=> Thioredoxin + ADP (R02017, EC 1.17.4.1). Catalysed by ribonucleoside-diphosphate reductase alpha chain: nrdA (OA04_12590), nrdE (OA04_34260); ribonucleoside-diphosphate reductase beta chain: nrdB (OA04_12580), nrdF (OA04_34270).
2. dADP <=> dATP. ATP + dADP <=> ADP + dATP (R01137, EC 2.7.4.6). Catalysed by nucleoside-diphosphate kinase: ndk (OA04_33040).
3. New starting compound: GDP => dGDP. dGDP + Thioredoxin disulfide + H2O <=> GDP + Thioredoxin (R02019, EC 1.17.4.1). Catalysed by ribonucleoside-diphosphate reductase alpha chain: nrdA, nrdE; ribonucleoside-diphosphate reductase beta chain: nrdB, nrdF.
4. dGDP <=> dGTP. ATP + dGDP <=> ADP + dGTP (R01857, EC 2.7.4.6). Catalysed by nucleoside-diphosphate kinase: ndk.
5. New starting compound: CDP => dCDP. dCDP + Thioredoxin disulfide + H2O <=> Thioredoxin + CDP (R02024, EC 1.17.4.1). Catalysed by ribonucleoside-diphosphate reductase alpha chain: nrdA, nrdE; ribonucleoside-diphosphate reductase beta chain: nrdB, nrdF.
6. dCDP <=> dCTP. ATP + dCDP <=> ADP + dCTP (R02326, EC 2.7.4.6). Catalysed by nucleoside-diphosphate kinase: ndk.
7. New starting compound: UDP <=> dUDP. dUDP + Thioredoxin disulfide + H2O <=> Thioredoxin + UDP (R02018, EC 1.17.4.1). Catalysed by ribonucleoside-diphosphate reductase alpha chain: nrdA, nrdE; ribonucleoside-diphosphate reductase beta chain: nrdB, nrdF.
8. dUDP <=> dUTP. ATP + dUDP <=> ADP + dUTP (R02331, EC 2.7.4.6). Catalysed by nucleoside-diphosphate kinase: ndk.

Reaction sequence 2
1. UDP <=> dUDP. Reaction R02018 (nrdA, nrdE, nrdB, nrdF), as in step 7 of reaction sequence 1.
2. dUDP <=> dUTP. Reaction R02331 (ndk), as in step 8 of reaction sequence 1.
3. dUTP => dUMP. dUTP + H2O <=> dUMP + Diphosphate (R02100, EC 3.6.1.23). Catalysed by dUTP diphosphatase: dut (OA04_01620).
4. dUMP => dTMP. dUMP + 5,10-Methylenetetrahydrofolate <=> Dihydrofolate + dTMP (R02101, EC 2.1.1.45). Catalysed by thymidylate synthase: thyA (OA04_10380).
5. dTMP => dTDP. ATP + dTMP <=> ADP + dTDP (R02094, EC 2.7.4.9). Catalysed by dTMP kinase: tmk (OA04_17460).
6. dTDP <=> dTTP. ATP + dTDP <=> ADP + dTTP (R02093, EC 2.7.4.6). Catalysed by nucleoside-diphosphate kinase: ndk.

Reaction sequence 3
1. IMP => Xanthosine 5'-phosphate. IMP + NAD+ + H2O <=> Xanthosine 5'-phosphate + NADH + H+ (R01130, EC 1.1.1.205). Catalysed by IMP dehydrogenase: guaB (OA04_32890).
2. Xanthosine 5'-phosphate => GMP. ATP + Xanthosine 5'-phosphate + Ammonia <=> AMP + Diphosphate + GMP (R01230, EC 6.3.5.2). Catalysed by GMP synthase (glutamine-hydrolysing): OA04_29960, guaA (OA04_32880). Alternatively: ATP + Xanthosine 5'-phosphate + L-Glutamine + H2O <=> AMP + Diphosphate + GMP + L-Glutamate (R01231, EC 6.3.5.2). Catalysed by GMP synthase (glutamine-hydrolysing): OA04_29960, guaA.
3. GMP <=> GDP. ATP + GMP <=> ADP + GDP (R00332, EC 2.7.4.8). Catalysed by guanylate kinase: gmk (OA04_00460).
4. GDP <=> GTP. ATP + GDP <=> ADP + GTP (R00330, EC 2.7.4.6). Catalysed by nucleoside-diphosphate kinase: ndk.

Reaction sequence 4
1. UMP <=> UDP. ATP + UMP <=> ADP + UDP (R00158, EC 2.7.4.22). Catalysed by uridylate kinase: pyrH (OA04_10890).
2. UDP <=> UTP. ATP + UDP <=> ADP + UTP (R00156, EC 2.7.4.6). Catalysed by nucleoside-diphosphate kinase: ndk.
3. UTP => CTP. ATP + UTP + Ammonia <=> ADP + Orthophosphate + CTP (R00571, EC 6.3.4.2). Catalysed by CTP synthase: pyrG (OA04_36550). Alternatively: ATP + UTP + L-Glutamine + H2O <=> ADP + Orthophosphate + CTP + L-Glutamate (R00573, EC 6.3.4.2). Catalysed by CTP synthase: pyrG.
4. CTP <=> CDP. ATP + CDP <=> ADP + CTP (R00570, EC 2.7.4.6). Catalysed by nucleoside-diphosphate kinase: ndk.

Reaction sequence 5
1. IMP => N6-(1,2-Dicarboxyethyl)-AMP. GTP + IMP + L-Aspartate <=> GDP + Orthophosphate + N6-(1,2-Dicarboxyethyl)-AMP (R01135, EC 6.3.4.4). Catalysed by adenylosuccinate synthase: purA (OA04_39750).
2. N6-(1,2-Dicarboxyethyl)-AMP => AMP. N6-(1,2-Dicarboxyethyl)-AMP <=> Fumarate + AMP (R01083, EC 4.3.2.2). Catalysed by adenylosuccinate lyase: purB (OA04_23950), OA04_42620.
3. AMP <=> ADP. ATP + AMP <=> 2 ADP (R00127, EC 2.7.4.3). Catalysed by adenylate kinase: adk (OA04_12350).
4. ADP <=> ATP. ATP + NDP <=> ADP + Nucleoside triphosphate (R00331, EC 2.7.4.6). Catalysed by nucleoside-diphosphate kinase: ndk.

Reaction sequence 6 (genes listed for only part of it)
1. AMP => IMP. Reaction R00181. No gene is listed for this step.
2. IMP => Inosine. IMP + H2O <=> Inosine + Orthophosphate (R01126, EC 3.1.3.5). Catalysed by 5'-nucleotidase / UDP-sugar diphosphatase: ushA (OA04_12390).
3. From the substrate of step 1: AMP => Adenosine. AMP + H2O <=> Adenosine + Orthophosphate (R00183, EC 3.1.3.5). Catalysed by 5'-nucleotidase / UDP-sugar diphosphatase: ushA.
4. Adenosine => Inosine. Adenosine + H2O <=> Inosine + Ammonia (R01560, EC 3.5.4.4). Catalysed by adenosine deaminase: add (OA04_22230); purine-nucleoside/S-methyl-5'-thioadenosine phosphorylase / adenosine deaminase: OA04_34430.
5. Inosine <=> Hypoxanthine. Inosine + Orthophosphate <=> Hypoxanthine + alpha-D-Ribose 1-phosphate (R01863, EC 2.4.2.1). Catalysed by purine-nucleoside phosphorylase: deoD (OA04_06990); purine-nucleoside/S-methyl-5'-thioadenosine phosphorylase / adenosine deaminase: OA04_34430; purine/pyrimidine-nucleoside phosphorylase: OA04_11450.
6. Hypoxanthine => Xanthine. Reaction R01768 or R01769. No gene is listed for this step.
7. Xanthine => Urate. Reaction R02103 or R02107. No gene is listed for this step.

Reaction sequence 7 (genes listed for only part of it)
1. GMP => Guanosine. GMP + H2O <=> Guanosine + Orthophosphate (R01227, EC 3.1.3.5). Catalysed by 5'-nucleotidase / UDP-sugar diphosphatase: ushA.
2. Guanosine <=> Guanine. Guanosine + Orthophosphate <=> Guanine + alpha-D-Ribose 1-phosphate (R02147, EC 2.4.2.1). Catalysed by purine-nucleoside phosphorylase: deoD; purine-nucleoside/S-methyl-5'-thioadenosine phosphorylase / adenosine deaminase: OA04_34430; purine/pyrimidine-nucleoside phosphorylase: OA04_11450.
3. Guanine => Xanthine. Reaction R01676. No gene is listed for this step.
4. Xanthine => Urate. Reaction R02103 or R02107. No gene is listed for this step.

Further reactions
* AMP => Adenine. AMP + H2O <=> Adenine + D-Ribose 5-phosphate (R00182, EC 3.2.2.4). Catalysed by AMP nucleosidase: amn (OA04_28560); pyrimidine/purine-5'-nucleotide nucleosidase: OA04_10750.
* Adenine <=> AMP. AMP + Diphosphate <=> Adenine + 5-Phospho-alpha-D-ribose 1-diphosphate (R00190, EC 2.4.2.7). Catalysed by adenine phosphoribosyltransferase: apt (OA04_12240).
* Hypoxanthine => IMP. IMP + Diphosphate <=> Hypoxanthine + 5-Phospho-alpha-D-ribose 1-diphosphate (R01132, EC 2.4.2.8). Catalysed by hypoxanthine phosphoribosyltransferase: hpt (OA04_34170).
* GMP => IMP. IMP + Ammonia + NADP+ <=> GMP + NADPH + H+ (R01134, EC 1.7.1.7). Catalysed by GMP reductase: guaC (OA04_38450).
* dGTP => Deoxyguanosine. dGTP + H2O <=> Deoxyguanosine + Triphosphate (R01856, EC 3.1.5.1). Catalysed by dGTPase: dgt (OA04_33900).
* dGMP => Deoxyguanosine. dGMP + H2O <=> Deoxyguanosine + Orthophosphate (R01968, EC 3.1.3.5, 3.1.3.89). Catalysed by 5'-deoxynucleotidase: yfbR (OA04_30250); 5'-nucleotidase / UDP-sugar diphosphatase: ushA.
* Deoxyguanosine <=> Guanine. Deoxyguanosine + Orthophosphate <=> Guanine + 2-Deoxy-D-ribose 1-phosphate (R01969, EC 2.4.2.1). Catalysed by purine-nucleoside phosphorylase: deoD.
* Guanine => GMP. GMP + Diphosphate <=> Guanine + 5-Phospho-alpha-D-ribose 1-diphosphate (R01229, EC 2.4.2.22, 2.4.2.8). Catalysed by hypoxanthine phosphoribosyltransferase: hpt; xanthine phosphoribosyltransferase: gpt (OA04_35530).
* dGMP <=> dGDP. ATP + dGMP <=> ADP + dGDP (R02090, EC 2.7.4.8). Catalysed by guanylate kinase: gmk.
* CMP => Cytosine. CMP + H2O <=> Cytosine + D-Ribose 5-phosphate (R00510, EC 3.2.2.10). Catalysed by pyrimidine/purine-5'-nucleotide nucleosidase: OA04_10750.
* Uracil => UMP. UMP + Diphosphate <=> Uracil + 5-Phospho-alpha-D-ribose 1-diphosphate (R00966, EC 2.4.2.9). Catalysed by uracil phosphoribosyltransferase: upp (OA04_13120).
* UMP => Uridine. UMP + H2O <=> Uridine + Orthophosphate (R00963, EC 3.1.3.5). Catalysed by 5'-nucleotidase / UDP-sugar diphosphatase: ushA.
* Uridine => UMP. ATP + Uridine <=> ADP + UMP (R00964, EC 2.7.1.48). Catalysed by uridine kinase: udk (OA04_14930).
* UMP => Uracil. UMP + H2O <=> Uracil + D-Ribose 5-phosphate (R12955, EC 3.2.2.10). Catalysed by pyrimidine/purine-5'-nucleotide nucleosidase: OA04_10750.
* Uridine => UMP. GTP + Uridine <=> GDP + UMP (R00968, EC 2.7.1.48). Catalysed by uridine kinase: udk.
* Uridine <=> Uracil. Uridine + Orthophosphate <=> Uracil + alpha-D-Ribose 1-phosphate (R01876, EC 2.4.2.2, 2.4.2.3). Catalysed by uridine phosphorylase: udp (OA04_02000); purine/pyrimidine-nucleoside phosphorylase: OA04_11450.
* CMP => Cytidine. CMP + H2O <=> Cytidine + Orthophosphate (R00511, EC 3.1.3.5). Catalysed by 5'-nucleotidase / UDP-sugar diphosphatase: ushA.
* Cytidine => CMP. ATP + Cytidine <=> ADP + CMP (R00513, EC 2.7.1.48). Catalysed by uridine kinase: udk.
* CMP <=> CDP. ATP + CMP <=> ADP + CDP (R00512, EC 2.7.4.25). Catalysed by CMP/dCMP kinase: cmk (OA04_25410).
* Cytidine => CMP. GTP + Cytidine <=> GDP + CMP (R00517, EC 2.7.1.48). Catalysed by uridine kinase: udk.
* Cytidine => Uridine. Cytidine + H2O <=> Uridine + Ammonia (R01878, EC 3.5.4.5). Catalysed by cytidine deaminase: cdd (OA04_27630).
* Cytidine <=> Cytosine. Cytidine + Orthophosphate <=> Cytosine + alpha-D-Ribose 1-phosphate (R02296, EC 2.4.2.2). Catalysed by purine/pyrimidine-nucleoside phosphorylase: OA04_11450.
* dUMP => dUDP. ATP + dUMP <=> ADP + dUDP (R02098, EC 2.7.4.9). Catalysed by dTMP kinase: tmk.
* dUMP => Deoxyuridine. dUMP + H2O <=> Deoxyuridine + Orthophosphate (R02102, EC 3.1.3.5, 3.1.3.89). Catalysed by 5'-deoxynucleotidase: yfbR; 5'-nucleotidase / UDP-sugar diphosphatase: ushA.
* Deoxyuridine => dUMP. ATP + Deoxyuridine <=> ADP + dUMP (R02099, EC 2.7.1.21). Catalysed by thymidine kinase: tdk (OA04_22750).
* dCMP => Deoxycytidine. dCMP + H2O <=> Deoxycytidine + Orthophosphate (R01664, EC 3.1.3.5, 3.1.3.89). Catalysed by 5'-deoxynucleotidase: yfbR; 5'-nucleotidase / UDP-sugar diphosphatase: ushA.
* dCMP <=> dCDP. ATP + dCMP <=> ADP + dCDP (R01665, EC 2.7.4.25). Catalysed by CMP/dCMP kinase: cmk.
* Deoxycytidine => Deoxyuridine. Deoxycytidine + H2O <=> Deoxyuridine + Ammonia (R02485, EC 3.5.4.5). Catalysed by cytidine deaminase: cdd.
* dCTP => dUTP. dCTP + H2O <=> dUTP + Ammonia (R02325, EC 3.5.4.13). Catalysed by dCTP deaminase: dcd (OA04_14940).
* dTMP => Thymidine. dTMP + H2O <=> Thymidine + Orthophosphate (R01569, EC 3.1.3.5, 3.1.3.89). Catalysed by 5'-deoxynucleotidase: yfbR; 5'-nucleotidase / UDP-sugar diphosphatase: ushA.
* Thymidine => dTMP. ATP + Thymidine <=> ADP + dTMP (R01567, EC 2.7.1.21). Catalysed by thymidine kinase: tdk.
* dTMP => Thymine. dTMP + H2O <=> Thymine + 2-Deoxy-D-ribose 1-phosphate (R12956, EC 3.2.2.10). Catalysed by pyrimidine/purine-5'-nucleotide nucleosidase: OA04_10750.
* Thymidine <=> Thymine. Thymidine + Orthophosphate <=> Thymine + 2-Deoxy-D-ribose 1-phosphate (R01570, EC 2.4.2.2, 2.4.2.4). Catalysed by thymidine phosphorylase: deoA (OA04_06970); purine/pyrimidine-nucleoside phosphorylase: OA04_11450.
* dTTP => dTMP. dTTP + H2O <=> dTMP + Diphosphate (R11323, EC 3.6.1.9, 3.6.1.-). Catalysed by nucleoside triphosphate diphosphatase: mazG (OA04_36560); nucleoside triphosphate pyrophosphatase: yhdE (OA04_03070).
* Adenosine <=> Adenine. Adenosine + Orthophosphate <=> Adenine + alpha-D-Ribose 1-phosphate (R01561, EC 2.4.2.1). Catalysed by purine-nucleoside phosphorylase: deoD; purine-nucleoside/S-methyl-5'-thioadenosine phosphorylase / adenosine deaminase: OA04_34430; purine/pyrimidine-nucleoside phosphorylase: OA04_11450.
* Xanthine => Xanthosine 5'-phosphate. Xanthosine 5'-phosphate + Diphosphate <=> Xanthine + 5-Phospho-alpha-D-ribose 1-diphosphate (R02142, EC 2.4.2.22, 2.4.2.8). Catalysed by hypoxanthine phosphoribosyltransferase: hpt; xanthine phosphoribosyltransferase: gpt.
* Xanthosine 5'-phosphate => Xanthosine. Xanthosine 5'-phosphate + H2O <=> Xanthosine + Orthophosphate (R02719, EC 3.1.3.5). Catalysed by 5'-nucleotidase / UDP-sugar diphosphatase: ushA.
* Xanthosine <=> Xanthine. Xanthosine + Orthophosphate <=> Xanthine + alpha-D-Ribose 1-phosphate (R02297, EC 2.4.2.1). Catalysed by purine-nucleoside phosphorylase: deoD; purine/pyrimidine-nucleoside phosphorylase: OA04_11450.
* ATP => AMP. ATP + H2O <=> AMP + Diphosphate (R00087, EC 3.6.1.9). Catalysed by nucleoside triphosphate diphosphatase: mazG.
* ATP => dATP. ATP + Formate <=> dATP + CO2 + H2O (R11634, EC 1.1.98.6). Catalysed by ribonucleoside-triphosphate reductase (formate): nrdD (OA04_04300).
* GTP => GMP. GTP + H2O <=> GMP + Diphosphate (R00426, EC 3.6.1.9). Catalysed by nucleoside triphosphate diphosphatase: mazG.
* GTP => dGTP. GTP + Formate <=> dGTP + CO2 + H2O (R11633, EC 1.1.98.6). Catalysed by ribonucleoside-triphosphate reductase (formate): nrdD.
* UTP => UMP. UTP + H2O <=> UMP + Diphosphate (R00662, EC 3.6.1.9, 3.6.1.-). Catalysed by nucleoside triphosphate diphosphatase: mazG; nucleoside triphosphate pyrophosphatase: yhdE.
* UTP => dUTP. UTP + Formate <=> dUTP + CO2 + H2O (R11635, EC 1.1.98.6). Catalysed by ribonucleoside-triphosphate reductase (formate): nrdD.
* CTP => CMP. CTP + H2O <=> CMP + Diphosphate (R00515, EC 3.6.1.9, 3.6.1.-). Catalysed by nucleoside triphosphate diphosphatase: mazG; nucleoside triphosphate pyrophosphatase: yhdE.
* CTP => dCTP. CTP + Formate <=> dCTP + CO2 + H2O (R11636, EC 1.1.98.6). Catalysed by ribonucleoside-triphosphate reductase (formate): nrdD.
* XTP => Xanthosine 5'-phosphate. XTP + H2O <=> Xanthosine 5'-phosphate + Diphosphate (R02720, EC 3.6.1.66). Catalysed by XTP/dITP diphosphohydrolase: OA04_37220.
* dIDP <=> dITP. ATP + dIDP <=> ADP + dITP (R03530, EC 2.7.4.6). Catalysed by nucleoside-diphosphate kinase: ndk.
* dITP => 2'-Deoxyinosine 5'-phosphate. dITP + H2O <=> 2'-Deoxyinosine 5'-phosphate + Diphosphate (R03531, EC 3.6.1.66). Catalysed by XTP/dITP diphosphohydrolase: OA04_37220.
* 2'-Deoxyinosine 5'-phosphate => Deoxyinosine. 2'-Deoxyinosine 5'-phosphate + H2O <=> Deoxyinosine + Orthophosphate (R12958, EC 3.1.3.5, 3.1.3.89). Catalysed by 5'-deoxynucleotidase: yfbR; 5'-nucleotidase / UDP-sugar diphosphatase: ushA.
* Deoxyinosine <=> Hypoxanthine. Deoxyinosine + Orthophosphate <=> Hypoxanthine + 2-Deoxy-D-ribose 1-phosphate (R02748, EC 2.4.2.1). Catalysed by purine-nucleoside phosphorylase: deoD.
* XTP => XDP. XTP + H2O <=> XDP + Orthophosphate (R12589, EC 3.6.1.73). Catalysed by inosine/xanthosine triphosphatase: OA04_39440.
* ITP => IDP. ITP + H2O <=> IDP + Orthophosphate (R00719, EC 3.6.1.73). Catalysed by inosine/xanthosine triphosphatase: OA04_39440.
* IDP <=> ITP. ATP + IDP <=> ADP + ITP (R00722, EC 2.7.4.6). Catalysed by nucleoside-diphosphate kinase: ndk.
* dAMP <=> dADP. ATP + dAMP <=> ADP + dADP (R01547, EC 2.7.4.3). Catalysed by adenylate kinase: adk.
* dAMP => Deoxyadenosine. dAMP + H2O <=> Deoxyadenosine + Orthophosphate (R02088, EC 3.1.3.5, 3.1.3.89). Catalysed by 5'-deoxynucleotidase: yfbR; 5'-nucleotidase / UDP-sugar diphosphatase: ushA.
* Deoxyadenosine => Deoxyinosine. Deoxyadenosine + H2O <=> Deoxyinosine + Ammonia (R02556, EC 3.5.4.4). Catalysed by adenosine deaminase: add.
* Deoxyadenosine <=> Adenine. Deoxyadenosine + Orthophosphate <=> Adenine + 2-Deoxy-D-ribose 1-phosphate (R02557, EC 2.4.2.1). Catalysed by purine-nucleoside phosphorylase: deoD.

This pathway is Nucleotide metabolism - Pectobacterium versatile.
KEGG pathway pvz01232
Class: Pathway map

Modules complete in this genome
* Adenine ribonucleotide biosynthesis, IMP => ADP,ATP (M00049)
* Guanine ribonucleotide biosynthesis, IMP => GDP,GTP (M00050)
* Pyrimidine ribonucleotide biosynthesis, UMP => UDP/UTP,CDP/CTP (M00052)
* Deoxyribonucleotide biosynthesis, ADP/GDP/CDP/UDP => dATP/dGTP/dCTP/dUTP (M00053)
* Pyrimidine deoxyribonucleotide biosynthesis, UDP => dTTP (M00938)
